# De Novo Triacylglycerol Biosynthesis TG(18:1(11Z)/18:4(6Z,9Z,12Z,15Z)/18:3(6Z,9Z,12Z)) (SMP0171218)

Organism: Rattus norvegicus
Category: Metabolite Pathway / Metabolic
Propagated by homology from SMP0022054

## Summary
A triglyceride (TG, triacylglycerol, TAG, or triacylglyceride) is an ester derived from glycerol and three fatty acids. Triglycerides are the main constituents of body fat in humans and other animals, as well as vegetable fat. They are also present in the blood to enable the bidirectional transference of adipose fat and blood glucose from the liver, and are a major component of human skin oils. (Wikipedia) De novo biosynthesis of triglycerides is also known as the phosphatidic acid pathway, and it is mainly associated with the liver and adipose tissue. All membrane-localized enzymes are coloured dark green in the image. First, dihydroxyacetone phosphate (or glycerone phosphate) from glycolysis is used by the cytosolic enzyme glycerol-3-phosphate dehydrogenase [NAD(+)] to synthesize sn-glycerol 3-phosphate. Second, the mitochondrial outer membrane enzyme glycerol-3-phosphate acyltransferase esterifies an acyl-group to the sn-1 position of sn-glycerol 3-phosphate to form 1-acyl-sn-glycerol 3-phosphate (lysophosphatidic acid or LPA). The next three steps are localized to the endoplasmic reticulum membrane. The enzyme 1-acyl-sn-glycerol-3-phosphate acyltransferase converts LPA into phosphatidic acid (1,2-diacyl-sn-glycerol 3-phosphate) by esterifying an acyl-group to the sn-2 position of the glycerol backbone. Next, magnesium-dependent phosphatidate phosphatase catalyzes the conversion of phosphatidic acid into diacylglycerol. Last, the enzyme diacylglycerol O-acyltransferase synthesizes triacylglycerol from diacylglycerol and a fatty acyl-CoA.

## Reactions among these elements
1. Dihydroxyacetone phosphate + NADH => Glycerol 3-phosphate + NAD; catalysed by Glycerol-3-phosphate dehydrogenase [NAD(+)], cytoplasmic
2. cis-Vaccenoyl-CoA + Glycerol 3-phosphate => Coenzyme A + LysoPA(18:1(11Z)/0:0); catalysed by Glycerol-3-phosphate acyltransferase (Gpat2), glycerol-3-phosphate acyltransferase
3. LysoPA(18:1(11Z)/0:0) + Stearidonoyl-CoA => Coenzyme A + PA(18:1(11Z)/18:4(6Z,9Z,12Z,15Z)); catalysed by 1-Acyl-sn-glycerol-3-phosphate acyltransferase
4. PA(18:1(11Z)/18:4(6Z,9Z,12Z,15Z)) + Water => DG(18:1(11Z)/18:4(6Z,9Z,12Z,15Z)/0:0) + Phosphate; catalysed by Phosphatidate phosphatase
5. DG(18:1(11Z)/18:4(6Z,9Z,12Z,15Z)/0:0) + γ-Linolenoyl-CoA => TG(18:1(11Z)/18:4(6Z,9Z,12Z,15Z)/18:3(6Z,9Z,12Z)) + Coenzyme A; catalysed by Diacylglycerol O-acyltransferase

## Proteins
Glycerol-3-phosphate dehydrogenase [NAD(+)], cytoplasmic (Gpd1, Q5I0F4)

## Metabolites
cis-Vaccenoyl-CoA; Coenzyme A; DG(18:1(11Z)/18:4(6Z,9Z,12Z,15Z)/0:0); Dihydroxyacetone phosphate; Glycerol 3-phosphate; Hydrogen Ion; LysoPA(18:1(11Z)/0:0); NAD; NADH; PA(18:1(11Z)/18:4(6Z,9Z,12Z,15Z)); Phosphate; Stearidonoyl-CoA; TG(18:1(11Z)/18:4(6Z,9Z,12Z,15Z)/18:3(6Z,9Z,12Z)); Water; γ-Linolenoyl-CoA

## References
PMID 15057822, PMID 22673903